Cardiolipin Biosynthesis CL(11:0/14:0/i-17:0/i-20:0) (PW260442)

Organism: Mus musculus
Category: Metabolic
Propagated by homology from PW185942

Description:
Cardiolipin (CL) is an important component of the inner mitochondrial membrane where it constitutes about 20% of the total lipid composition. It is essential for the optimal function of numerous enzymes that are involved in mitochondrial energy metabolism (Wikipedia). Cardiolipin biosynthesis occurs mainly in the mitochondria, but there also exists an alternative synthesis route for CDP-diacylglycerol that takes place in the endoplasmic reticulum. This second route may supplement this pathway. All membrane-localized enzymes are coloured dark green in the image. First, dihydroxyacetone phosphate (or glycerone phosphate) from glycolysis is used by the cytosolic enzyme glycerol-3-phosphate dehydrogenase [NAD(+)] to synthesize sn-glycerol 3-phosphate. Second, the mitochondrial outer membrane enzyme glycerol-3-phosphate acyltransferase esterifies an acyl-group to the sn-1 position of sn-glycerol 3-phosphate to form 1-acyl-sn-glycerol 3-phosphate (lysophosphatidic acid or LPA). Third, the enzyme 1-acyl-sn-glycerol-3-phosphate acyltransferase converts LPA into phosphatidic acid (PA or 1,2-diacyl-sn-glycerol 3-phosphate) by esterifying an acyl-group to the sn-2 position of the glycerol backbone. PA is then transferred to the inner mitochondrial membrane to continue cardiolipin synthesis. Fourth, magnesium-dependent phosphatidate cytidylyltransferase catalyzes the conversion of PA into CDP-diacylglycerol. Fifth, CDP-diacylglycerol--glycerol-3-phosphate 3-phosphatidyltransferase synthesizes phosphatidylglycerophosphate (PGP). Sixth, phosphatidylglycerophosphatase and protein-tyrosine phosphatase dephosphorylates PGP to form phosphatidylglycerol (PG). Last, cardiolipin synthase catalyzes the synthesis of cardiolipin by transferring a phosphatidyl group from a second CDP-diacylglycerol to PG. It requires a divalent metal cation cofactor.

Reactions among these elements:
1. Dihydroxyacetone phosphate + NADH => Glycerol 3-phosphate + NAD; catalysed by Glycerol-3-phosphate dehydrogenase [NAD(+)], cytoplasmic (Gpd1)

Proteins:
Glycerol-3-phosphate dehydrogenase [NAD(+)], cytoplasmic (Gpd1, P13707); Glycerol-3-phosphate dehydrogenase [NAD(+)], cytoplasmic (Gpd1, Q5DTS5); 1-Acyl-sn-glycerol-3-phosphate acyltransferase epsilon (Agpat5, Q9D1E8); 1-acyl-sn-glycerol-3-phosphate acyltransferase epsilon (Agpat5, Q8CGN6); Phosphatidate cytidylyltransferase 2 (Cds2, Q99L43); Phosphatidate cytidylyltransferase 2 (Cds2, Q6NSU1); CDP-diacylglycerol--glycerol-3-phosphate 3-phosphatidyltransferase, mitochondrial (Pgs1, Q8BHF7); CDP-diacylglycerol--glycerol-3-phosphate 3-phosphatidyltransferase, mitochondrial (Pgs1, Q8R4R7); Phosphatidylglycerophosphatase and protein-tyrosine phosphatase 1 (Ptpmt1, Q66GT5); Phosphatidylglycerophosphatase and protein-tyrosine phosphatase 1 (Ptpmt1, Q9D622); Glycerol-3-phosphate acyltransferase; Cardiolipin synthase

Genes in the diagram:
Gpam, Crls1

Metabolites:
CDP-DG(i-17:0/i-20:0); Coenzyme A; Cytidine monophosphate; Cytidine triphosphate; Dihydroxyacetone phosphate; Glycerol 3-phosphate; Hydrogen Ion; NAD; NADH; PG(16:0/16:0); Phosphate; Pyrophosphate; Tetradecanoyl-CoA ; Undecanoyl-CoA; Water